# Metabolic pathways - Desulfovibrio subterraneus (part 6 of 6)
KEGG pathway dsb01100
Organism: Desulfovibrio subterraneus (Prokaryotes > Bacteria > Thermodesulfobacteriota > Desulfovibrio)
Genes are placed on KEGG's reference pathway by orthology. The organism may not use every step.

Further reactions:
UDP-N-acetylmuramoyl-L-alanyl-D-glutamyl-6-carboxy-L-lysyl-D-alanyl-D-alanine <=> Undecaprenyl-diphospho-N-acetylmuramoyl-L-alanyl-D-glutamyl-meso-2,6-diaminopimeloyl-D-alanyl-D-alanine. UDP-N-acetylmuramoyl-L-alanyl-D-glutamyl-6-carboxy-L-lysyl-D-alanyl-D-alanine + di-trans,poly-cis-Undecaprenyl phosphate <=> UMP + Undecaprenyl-diphospho-N-acetylmuramoyl-L-alanyl-D-glutamyl-meso-2,6-diaminopimeloyl-D-alanyl-D-alanine (R05630, EC 2.7.8.13). Catalysed by phospho-N-acetylmuramoyl-pentapeptide-transferase: mraY (LN040_15870).
Undecaprenyl-diphospho-N-acetylmuramoyl-L-alanyl-D-glutamyl-meso-2,6-diaminopimeloyl-D-alanyl-D-alanine <=> Undecaprenyl-diphospho-N-acetylmuramoyl-(N-acetylglucosamine)-L-alanyl-D-glutamyl-meso-2,6-diaminopimeloyl-D-alanyl-D-alanine. Undecaprenyl-diphospho-N-acetylmuramoyl-L-alanyl-D-glutamyl-meso-2,6-diaminopimeloyl-D-alanyl-D-alanine + UDP-N-acetyl-alpha-D-glucosamine <=> Undecaprenyl-diphospho-N-acetylmuramoyl-(N-acetylglucosamine)-L-alanyl-D-glutamyl-meso-2,6-diaminopimeloyl-D-alanyl-D-alanine + UDP (R05032, EC 2.4.1.227). Catalysed by UDP-N-acetylglucosamine--N-acetylmuramyl-(pentapeptide) pyrophosphoryl-undecaprenol N-acetylglucosamine transferase: murG (LN040_15885).
UDP-glucose <=> D-Glucose 1-phosphate. UDP-glucose + H2O <=> UMP + D-Glucose 1-phosphate (R00287, EC 3.6.1.9). Catalysed by nucleoside triphosphate diphosphatase: mazG.
3-Hydroxyanthranilate <=> Cinnavalininate. 2 3-Hydroxyanthranilate + 4 Oxygen <=> Cinnavalininate + 2 Superoxide + 2 Hydrogen peroxide + 2 H+ (R02670, EC 1.11.1.21). Catalysed by catalase-peroxidase: katG.
Nicotinate D-ribonucleotide <=> Deamino-NAD+. Deamino-NAD+ + H2O <=> AMP + Nicotinate D-ribonucleotide (R03004, EC 3.6.1.9). Catalysed by nucleoside triphosphate diphosphatase: mazG.
Nicotinate D-ribonucleotide <=> Nicotinate D-ribonucleoside. Nicotinate D-ribonucleotide + H2O <=> Nicotinate D-ribonucleoside + Orthophosphate (R03346, EC 3.1.3.5). Catalysed by 5'/3'-nucleotidase: surE.
Nicotinate D-ribonucleoside <=> Nicotinate. Nicotinate D-ribonucleoside + Orthophosphate <=> Nicotinate + alpha-D-Ribose 1-phosphate + H+ (R02295, EC 2.4.2.1). Catalysed by purine-nucleoside phosphorylase: LN040_00430.
NAD+ <=> NADP+. ATP + NAD+ <=> ADP + NADP+ (R00104, EC 2.7.1.23). Catalysed by NAD+ kinase: LN040_15765.
dGDP <=> dGTP. dGTP + Pyruvate <=> dGDP + Phosphoenolpyruvate (R01858, EC 2.7.1.40). Catalysed by pyruvate kinase: pyk.
dGDP <=> dGMP. ATP + dGMP <=> ADP + dGDP (R02090, EC 2.7.4.8). Catalysed by guanylate kinase: gmk.
dCDP <=> dCMP. ATP + dCMP <=> ADP + dCDP (R01665, EC 2.7.4.25). Catalysed by CMP/dCMP kinase: cmk.
L-Alanine <=> Pyruvate. L-Alanine + NAD+ + H2O <=> Pyruvate + Ammonia + NADH + H+ (R00396, EC 1.4.1.1). Catalysed by alanine dehydrogenase: ald (LN040_14260).
L-Alanine <=> D-Alanine (R00401, EC 5.1.1.1). Catalysed by alanine racemase: alr (LN040_05310).
Formylmethanofuran <=> Formate. Formylmethanofuran + H2O <=> Formate + Methanofuran (R08060, EC 1.2.7.12). Catalysed by formylmethanofuran dehydrogenase subunit E: LN040_08150, LN040_17570.
Formate <=> CO2. Formate + NAD+ <=> H+ + CO2 + NADH (R00519, EC 1.17.1.9). Catalysed by formate dehydrogenase major subunit: fdnG (LN040_05980), fdnG (LN040_06010), fdnG (LN040_17535), fdnG (LN040_17550); formate dehydrogenase iron-sulfur subunit: LN040_05985, LN040_06015, LN040_17540, LN040_17555; formate dehydrogenase subunit gamma: LN040_01700.
L-Arginine <=> D-Arginine (R00567, EC 5.1.1.10). Catalysed by amino-acid racemase: LN040_01390.
D-Arginine <=> 5-Guanidino-2-oxopentanoate. D-Arginine + 2-Oxo acid <=> 5-Guanidino-2-oxopentanoate + D-Amino acid (R02924, EC 2.6.1.21). Catalysed by D-alanine transaminase: LN040_07260.
Indole <=> L-Tryptophan. L-Serine + Indole <=> L-Tryptophan + H2O (R00674, EC 4.2.1.20). Catalysed by tryptophan synthase alpha chain: trpA; tryptophan synthase beta chain: trpB.
O-Phospho-L-serine <=> L-Cysteine. O-Phospho-L-serine + Hydrogen sulfide <=> L-Cysteine + Orthophosphate (R07274, EC 2.5.1.47). Catalysed by cysteine synthase: cysK.
Thymine <=> Thymidine. Thymidine + Orthophosphate <=> Thymine + 2-Deoxy-D-ribose 1-phosphate (R01570, EC 2.4.2.2). Catalysed by purine/pyrimidine-nucleoside phosphorylase: LN040_15205.
dTTP <=> dTMP. dTTP + H2O <=> dTMP + Diphosphate (R11323, EC 3.6.1.9, 3.6.1.-). Catalysed by nucleoside triphosphate diphosphatase: mazG; nucleoside triphosphate pyrophosphatase: LN040_08440.
Thymidine <=> dTMP. dTMP + H2O <=> Thymidine + Orthophosphate (R01569, EC 3.1.3.5). Catalysed by 5'/3'-nucleotidase: surE.
7,8-Diaminononanoate <=> 8-Amino-7-(carboxyamino)nonanoate. 7,8-Diaminononanoate + CO2 <=> 8-Amino-7-(carboxyamino)nonanoate (R12933, EC 6.3.3.3). Catalysed by dethiobiotin synthetase: bioD.
Biotin <=> Biotinyl-5'-AMP. ATP + Biotin <=> Diphosphate + Biotinyl-5'-AMP (R01074, EC 6.3.4.15). Catalysed by BirA family transcriptional regulator, biotin operon repressor / biotin---[acetyl-CoA-carboxylase] ligase: LN040_02430, LN040_10310.
Biotinyl-5'-AMP <=> Holo-[carboxylase]. Biotinyl-5'-AMP + Apo-[carboxylase] <=> AMP + Holo-[carboxylase] (R05145, EC 6.3.4.15). Catalysed by BirA family transcriptional regulator, biotin operon repressor / biotin---[acetyl-CoA-carboxylase] ligase: LN040_02430, LN040_10310.
HCO3- <=> CO2. HCO3- + H+ <=> CO2 + H2O (R10092, EC 4.2.1.1). Catalysed by carbonic anhydrase: LN040_01315.
Maltose <=> D-Glucose. Amylose + n D-Glucose <=> n Maltose (R05196, EC 2.4.1.25). Catalysed by 4-alpha-glucanotransferase: malQ.
S-Adenosyl-L-homocysteine <=> S-Inosyl-L-homocysteine. S-Adenosyl-L-homocysteine + H2O <=> S-Inosyl-L-homocysteine + Ammonia (R00193, EC 3.5.4.28). Catalysed by 5-methylthioadenosine/S-adenosylhomocysteine deaminase: LN040_02170.
Reduced FMN <=> Prenylated FMNH2. Dimethylallyl phosphate + Reduced FMN <=> Prenylated FMNH2 + Orthophosphate (R11225, EC 2.5.1.129). Catalysed by flavin prenyltransferase: LN040_09060.
Molybdoenzyme molybdenum cofactor <=> Guanylyl molybdenum cofactor. Molybdoenzyme molybdenum cofactor + GTP <=> Guanylyl molybdenum cofactor + Diphosphate (R11581, EC 2.7.7.77). Catalysed by molybdenum cofactor guanylyltransferase: LN040_15590.
Propanoate <=> Propanoyl-CoA. ATP + Propanoate + CoA <=> ADP + Orthophosphate + Propanoyl-CoA (R00920, EC 6.2.1.13). Catalysed by acetate---CoA ligase (ADP-forming): LN040_01995.
Propanoate <=> Propanoyl-CoA. ATP + Propanoate + CoA <=> AMP + Diphosphate + Propanoyl-CoA (R00925, EC 6.2.1.1). Catalysed by acetyl-CoA synthetase: LN040_00015, acs.
Propanoate <=> Propanoyl phosphate. ATP + Propanoate <=> ADP + Propanoyl phosphate (R01353, EC 2.7.2.1). Catalysed by acetate kinase: LN040_09395.
D-Tagatose 6-phosphate <=> D-Tagatose 1,6-bisphosphate. D-Tagatose 6-phosphate + ATP <=> D-Tagatose 1,6-bisphosphate + ADP (R03236, EC 2.7.1.11). Catalysed by 6-phosphofructokinase 1: LN040_01425.
D-Tagatose 6-phosphate <=> D-Tagatose 1,6-bisphosphate. CTP + D-Tagatose 6-phosphate <=> CDP + D-Tagatose 1,6-bisphosphate (R03237, EC 2.7.1.11). Catalysed by 6-phosphofructokinase 1: LN040_01425.
D-Tagatose 6-phosphate <=> D-Tagatose 1,6-bisphosphate. UTP + D-Tagatose 6-phosphate <=> UDP + D-Tagatose 1,6-bisphosphate (R03238, EC 2.7.1.11). Catalysed by 6-phosphofructokinase 1: LN040_01425.
D-Tagatose 6-phosphate <=> D-Tagatose 1,6-bisphosphate. ITP + D-Tagatose 6-phosphate <=> IDP + D-Tagatose 1,6-bisphosphate (R03239, EC 2.7.1.11). Catalysed by 6-phosphofructokinase 1: LN040_01425.
myo-Inositol 4-phosphate <=> myo-Inositol. myo-Inositol 4-phosphate + H2O <=> myo-Inositol + Orthophosphate (R01186, EC 3.1.3.25). Catalysed by myo-inositol-1(or 4)-monophosphatase: LN040_02695.
Agmatine <=> N1-[(S)-3-amino-3-carboxypropyl]agmatine. N1-[(S)-3-amino-3-carboxypropyl]agmatine + NADP+ + H2O <=> Agmatine + L-Aspartate 4-semialdehyde + NADPH + H+ (R13291, EC 1.5.1.55). Catalysed by carboxyaminopropylagmatine dehydrogenase: LN040_13515.
N1-[(S)-3-amino-3-carboxypropyl]agmatine <=> N1-(3-Aminopropyl)agmatine. N1-[(S)-3-amino-3-carboxypropyl]agmatine <=> N1-(3-Aminopropyl)agmatine + CO2 (R13284, EC 4.1.1.127). Catalysed by carboxyaminopropylagmatine decarboxylase: nspC (LN040_13505).
N1-(3-Aminopropyl)agmatine <=> Spermidine. N1-(3-Aminopropyl)agmatine + H2O <=> Spermidine + Urea (R10347, EC 3.5.3.24). Catalysed by N1-aminopropylagmatine ureohydrolase: speB (LN040_13495).
3,4-Dihydroxymandelaldehyde <=> 3,4-Dihydroxyphenylethyleneglycol. 3,4-Dihydroxyphenylethyleneglycol + NAD+ <=> 3,4-Dihydroxymandelaldehyde + NADH + H+ (R04880, EC 1.1.1.1). Catalysed by alcohol dehydrogenase: LN040_10955.
L-Glutamate 5-semialdehyde <=> L-Glutamate. L-Glutamate 5-semialdehyde + NAD+ + H2O <=> L-Glutamate + NADH + H+ (R00245, EC 1.2.1.88). Catalysed by RHH-type transcriptional regulator, proline utilization regulon repressor / proline dehydrogenase / delta 1-pyrroline-5-carboxylate dehydrogenase: LN040_10375.
3'-Phosphoadenylyl sulfate <=> Adenylyl sulfate. 3'-Phosphoadenylyl sulfate + H2O <=> Adenylyl sulfate + Orthophosphate (R00508, EC 3.1.3.7). Catalysed by 3'(2'), 5'-bisphosphate nucleotidase: LN040_11695; bifunctional oligoribonuclease and PAP phosphatase NrnA: LN040_08275.
sn-Glycerol 3-phosphate <=> Glycerone phosphate. sn-Glycerol 3-phosphate + NAD+ <=> Glycerone phosphate + NADH + H+ (R00842, EC 1.1.1.94). Catalysed by glycerol-3-phosphate dehydrogenase (NAD(P)+): LN040_13650.
sn-Glycerol 3-phosphate <=> Glycerone phosphate. sn-Glycerol 3-phosphate + NADP+ <=> Glycerone phosphate + NADPH + H+ (R00844, EC 1.1.1.94). Catalysed by glycerol-3-phosphate dehydrogenase (NAD(P)+): LN040_13650.
sn-Glycerol 3-phosphate <=> Glycerol. ATP + Glycerol <=> ADP + sn-Glycerol 3-phosphate (R00847, EC 2.7.1.30). Catalysed by glycerol kinase: glpK (LN040_04265).
sn-Glycerol 3-phosphate <=> Glycerone phosphate. sn-Glycerol 3-phosphate + FAD <=> Glycerone phosphate + FADH2 (R00848, EC 1.1.5.3). Catalysed by glycerol-3-phosphate dehydrogenase: glpA (LN040_04245); glycerol-3-phosphate dehydrogenase subunit B: glpB (LN040_04250).
sn-Glycerol 3-phosphate <=> 1-Acyl-sn-glycerol 3-phosphate. Acyl phosphate + sn-Glycerol 3-phosphate <=> 1-Acyl-sn-glycerol 3-phosphate + Orthophosphate (R12241, EC 2.3.1.275). Catalysed by acyl phosphate:glycerol-3-phosphate acyltransferase: plsY (LN040_13285).
1,2-Diacyl-sn-glycerol <=> Phosphatidate. ATP + 1,2-Diacyl-sn-glycerol <=> ADP + Phosphatidate (R02240, EC 2.7.1.107). Catalysed by diacylglycerol kinase (ATP): LN040_11055.
Ethanolamine <=> Acetaldehyde. Ethanolamine <=> Acetaldehyde + Ammonia (R00749, EC 4.3.1.7). Catalysed by ethanolamine ammonia-lyase large subunit: LN040_11785; ethanolamine ammonia-lyase small subunit: eutC (LN040_11790).
CDP-diacylglycerol <=> Phosphatidylglycerophosphate. CDP-diacylglycerol + sn-Glycerol 3-phosphate <=> CMP + Phosphatidylglycerophosphate (R01801, EC 2.7.8.5). Catalysed by CDP-diacylglycerol---glycerol-3-phosphate 3-phosphatidyltransferase: pgsA (LN040_02475).
Phosphatidylglycerophosphate <=> Phosphatidylglycerol. Phosphatidylglycerophosphate + H2O <=> Phosphatidylglycerol + Orthophosphate (R02029, EC 3.1.3.27). Catalysed by phosphatidylglycerophosphatase A: LN040_14400.
Cardiolipin <=> Phosphatidylglycerol. 2 Phosphatidylglycerol <=> Cardiolipin + Glycerol (R07390, EC 2.7.8.-). Catalysed by cardiolipin synthase A/B: cls (LN040_12465).
D-Glucose 6-phosphate <=> D-Glucose. ATP + D-Glucose <=> ADP + D-Glucose 6-phosphate (R00299, EC 2.7.1.2). Catalysed by glucokinase: LN040_00915.
D-Glucose 6-phosphate <=> D-Fructose 6-phosphate (R00771, EC 5.3.1.9). Catalysed by glucose-6-phosphate isomerase: LN040_08845.
D-Ornithine <=> 5-Amino-2-oxopentanoic acid. D-Ornithine + 2-Oxo acid <=> 5-Amino-2-oxopentanoic acid + D-Amino acid (R02459, EC 2.6.1.21). Catalysed by D-alanine transaminase: LN040_07260.
Glutathione <=> Cys-Gly. Glutathione + H2O <=> Cys-Gly + L-Glutamate (R00494, EC 3.4.19.13). Catalysed by gamma-glutamyltranspeptidase / glutathione hydrolase: LN040_01510.
Cys-Gly <=> Glycine + L-Cysteine. Cys-Gly + H2O <=> L-Cysteine + Glycine (R00899, EC 3.4.11.1). Catalysed by leucyl aminopeptidase: LN040_13535.
Glutathione <=> (5-L-Glutamyl)-L-amino acid. Glutathione + L-Amino acid <=> Cys-Gly + (5-L-Glutamyl)-L-amino acid (R01262, EC 2.3.2.2). Catalysed by gamma-glutamyltranspeptidase / glutathione hydrolase: LN040_01510.
R-S-Glutathione <=> R-S-Cysteinylglycine. R-S-Glutathione + H2O <=> R-S-Cysteinylglycine + L-Glutamate (R03916, EC 2.3.2.2). Catalysed by gamma-glutamyltranspeptidase / glutathione hydrolase: LN040_01510.
R-S-Cysteinylglycine <=> S-Substituted L-cysteine. R-S-Cysteinylglycine + H2O <=> S-Substituted L-cysteine + Glycine (R04951, EC 3.4.11.1). Catalysed by leucyl aminopeptidase: LN040_13535.
L-Fuculose 1-phosphate <=> Glycerone phosphate. L-Fuculose 1-phosphate <=> Glycerone phosphate + (S)-Lactaldehyde (R02262, EC 4.1.2.17). Catalysed by L-fuculose-phosphate aldolase: tsaA.
Nitroalkane <=> Nitrite. Ethylnitronate + Oxygen + Reduced FMN <=> Acetaldehyde + Nitrite + FMN + H2O (R00025, EC 1.13.12.16). Catalysed by nitronate monooxygenase: LN040_01410.
Trithionate <=> HSO3-. Trithionate + HO- + NAD+ + 2 H2O <=> 3 HSO3- + NADH + H+ (R00295, EC 1.8.1.22). Catalysed by dissimilatory sulfite reductase alpha subunit: dsrA; dissimilatory sulfite reductase beta subunit: dsrB.
L-Asparagine <=> L-Aspartate. L-Asparagine + H2O <=> L-Aspartate + Ammonia (R00485, EC 3.5.1.1). Catalysed by L-asparaginase / beta-aspartyl-peptidase: LN040_00175.
L-Asparagine <=> L-Aspartate. ATP + L-Aspartate + L-Glutamine + H2O <=> AMP + Diphosphate + L-Asparagine + L-Glutamate (R00578, EC 6.3.5.4). Catalysed by asparagine synthase (glutamine-hydrolysing): asnB (LN040_10525), asnB (LN040_13990).
ITP <=> IMP. ITP + H2O <=> IMP + Diphosphate (R00720, EC 3.6.1.66). Catalysed by XTP/dITP diphosphohydrolase: rdgB; nucleoside triphosphate diphosphatase: mazG.
ITP <=> IDP. ATP + IDP <=> ADP + ITP (R00722, EC 2.7.4.6). Catalysed by nucleoside-diphosphate kinase: ndk.
Ethanol <=> Acetaldehyde. Ethanol + NAD+ <=> Acetaldehyde + NADH + H+ (R00754, EC 1.1.1.1). Catalysed by alcohol dehydrogenase: LN040_10955.
D-Ribose <=> D-Ribose 5-phosphate. ATP + D-Ribose <=> ADP + D-Ribose 5-phosphate (R01051, EC 2.7.1.15). Catalysed by ribokinase: rbsK (LN040_10795).
Butanal <=> Butanoyl-CoA. Butanal + CoA + NAD+ <=> Butanoyl-CoA + NADH + H+ (R01172, EC 1.2.1.10). Catalysed by acetaldehyde dehydrogenase (acetylating): LN040_10140.
Butanoylphosphate <=> Butanoyl-CoA. Butanoyl-CoA + Orthophosphate <=> CoA + Butanoylphosphate (R01174, EC 2.3.1.19). Catalysed by phosphate butyryltransferase: LN040_07215.
O-Acetyl-L-homoserine <=> L-Homocysteine. O-Acetyl-L-homoserine + Hydrogen sulfide <=> L-Homocysteine + Acetate (R01287, EC 2.5.1.49). Catalysed by O-acetylhomoserine (thiol)-lyase: LN040_15540.
Acyl-[acyl-carrier protein] <=> trans-2,3-Dehydroacyl-[acyl-carrier protein]. Acyl-[acyl-carrier protein] + NADP+ <=> trans-2,3-Dehydroacyl-[acyl-carrier protein] + NADPH + H+ (R01404, EC 1.3.1.10). Catalysed by enoyl-[acyl-carrier protein] reductase I: LN040_07390.
Cob(I)alamin <=> Cobamide coenzyme. ATP + Cob(I)alamin <=> Triphosphate + Cobamide coenzyme (R01492, EC 2.5.1.17). Catalysed by cob(I)alamin adenosyltransferase: LN040_01830.
Deoxycytidine <=> dCMP. dCMP + H2O <=> Deoxycytidine + Orthophosphate (R01664, EC 3.1.3.5). Catalysed by 5'/3'-nucleotidase: surE.
Butanoylphosphate <=> Butanoic acid. ATP + Butanoic acid <=> ADP + Butanoylphosphate (R01688, EC 2.7.2.7). Catalysed by butyrate kinase: buk (LN040_07210).
(R)-S-Lactoylglutathione <=> (R)-Lactate. (R)-S-Lactoylglutathione + H2O <=> Glutathione + (R)-Lactate (R01736, EC 3.1.2.6). Catalysed by hydroxyacylglutathione hydrolase: LN040_06085.
2-Keto-D-gluconic acid <=> D-Gluconic acid. D-Gluconic acid + FAD <=> 2-Keto-D-gluconic acid + FADH2 (R01741, EC 1.1.99.3). Catalysed by gluconate 2-dehydrogenase alpha chain: LN040_07125; gluconate 2-dehydrogenase gamma chain: LN040_07120.
O-Acetyl-L-homoserine <=> L-Homoserine. Acetyl-CoA + L-Homoserine <=> CoA + O-Acetyl-L-homoserine (R01776, EC 2.3.1.31). Catalysed by homoserine O-acetyltransferase/O-succinyltransferase: LN040_15530.
O-Acetyl-L-homoserine <=> L-Homocysteine. O-Acetyl-L-homoserine + Thiosulfate + Thioredoxin + H+ <=> L-Homocysteine + Sulfite + Thioredoxin disulfide + Acetate (R02026). Catalysed by O-acetylhomoserine (thiol)-lyase: LN040_15540.
Nicotinamide-beta-riboside <=> Nicotinamide. Nicotinamide-beta-riboside + Orthophosphate <=> Nicotinamide + alpha-D-Ribose 1-phosphate (R02294, EC 2.4.2.1). Catalysed by purine-nucleoside phosphorylase: LN040_00430.
Nicotinamide-beta-riboside <=> Nicotinamide D-ribonucleotide. Nicotinamide D-ribonucleotide + H2O <=> Nicotinamide-beta-riboside + Orthophosphate (R02323, EC 3.1.3.5). Catalysed by 5'/3'-nucleotidase: surE.
Nicotinamide D-ribonucleotide <=> NAD+. NAD+ + H2O <=> AMP + Nicotinamide D-ribonucleotide (R00103, EC 3.6.1.9). Catalysed by nucleoside triphosphate diphosphatase: mazG.
Nicotinamide D-ribonucleotide <=> NAD+. ATP + Nicotinamide D-ribonucleotide <=> Diphosphate + NAD+ (R00137, EC 2.7.7.18). Catalysed by nicotinate-nucleotide adenylyltransferase: nadD.
Nicotinamide D-ribonucleotide <=> Nicotinate D-ribonucleotide. Nicotinamide D-ribonucleotide + H2O <=> Nicotinate D-ribonucleotide + Ammonia (R02322, EC 3.5.1.42). Catalysed by nicotinamide-nucleotide amidase: LN040_17005.
Deoxyuridine <=> dUMP. dUMP + H2O <=> Deoxyuridine + Orthophosphate (R02102, EC 3.1.3.5). Catalysed by 5'/3'-nucleotidase: surE.
Deoxyuridine <=> Uracil. Deoxyuridine + Orthophosphate <=> Uracil + 2-Deoxy-D-ribose 1-phosphate (R02484, EC 2.4.2.1). Catalysed by purine-nucleoside phosphorylase: LN040_00430.
beta-D-Fructose 6-phosphate <=> alpha-D-Glucose 6-phosphate. alpha-D-Glucose 6-phosphate <=> beta-D-Fructose 6-phosphate (R02740, EC 5.3.1.9). Catalysed by glucose-6-phosphate isomerase: LN040_08845.
2-Deoxy-D-ribose 5-phosphate <=> Deoxyribose. 2-Deoxy-D-ribose 5-phosphate + ADP <=> Deoxyribose + ATP (R02750, EC 2.7.1.15). Catalysed by ribokinase: rbsK.
3-Oxoacyl-[acyl-carrier protein] <=> (3R)-3-Hydroxyacyl-[acyl-carrier protein]. (3R)-3-Hydroxyacyl-[acyl-carrier protein] + NADP+ <=> 3-Oxoacyl-[acyl-carrier protein] + NADPH + H+ (R02767, EC 1.1.1.100). Catalysed by 3-oxoacyl-[acyl-carrier protein] reductase: LN040_10330, fabG.
(3R)-3-Hydroxyacyl-[acyl-carrier protein] <=> trans-2,3-Dehydroacyl-[acyl-carrier protein]. (3R)-3-Hydroxyacyl-[acyl-carrier protein] <=> trans-2,3-Dehydroacyl-[acyl-carrier protein] + H2O (R10208, EC 4.2.1.59). Catalysed by 3-hydroxyacyl-[acyl-carrier-protein] dehydratase: fabZ, LN040_10325.
UDP-N-acetylmuramoyl-L-alanine <=> UDP-N-acetylmuramoyl-L-alanyl-D-glutamate. ATP + UDP-N-acetylmuramoyl-L-alanine + D-Glutamate <=> ADP + Orthophosphate + UDP-N-acetylmuramoyl-L-alanyl-D-glutamate (R02783, EC 6.3.2.9). Catalysed by UDP-N-acetylmuramoylalanine--D-glutamate ligase: murD (LN040_15875).
UDP-N-acetylmuramoyl-L-alanyl-gamma-D-glutamyl-L-lysine <=> UDPMurNAc(oyl-L-Ala-D-gamma-Glu-L-Lys-D-Ala-D-Ala). ATP + UDP-N-acetylmuramoyl-L-alanyl-gamma-D-glutamyl-L-lysine + D-Alanyl-D-alanine <=> ADP + Orthophosphate + UDPMurNAc(oyl-L-Ala-D-gamma-Glu-L-Lys-D-Ala-D-Ala) (R04573, EC 6.3.2.10). Catalysed by UDP-N-acetylmuramoyl-tripeptide--D-alanyl-D-alanine ligase: murF.
UDPMurNAc(oyl-L-Ala-D-gamma-Glu-L-Lys-D-Ala-D-Ala) <=> MurAc(oyl-L-Ala-D-gamma-Glu-L-Lys-D-Ala-D-Ala)-diphospho-undecaprenol. UDPMurNAc(oyl-L-Ala-D-gamma-Glu-L-Lys-D-Ala-D-Ala) + di-trans,poly-cis-Undecaprenyl phosphate <=> UMP + MurAc(oyl-L-Ala-D-gamma-Glu-L-Lys-D-Ala-D-Ala)-diphospho-undecaprenol (R05629, EC 2.7.8.13). Catalysed by phospho-N-acetylmuramoyl-pentapeptide-transferase: mraY.
MurAc(oyl-L-Ala-D-gamma-Glu-L-Lys-D-Ala-D-Ala)-diphospho-undecaprenol <=> Undecaprenyl-diphospho-N-acetylmuramoyl-(N-acetylglucosamine)-L-alanyl-gamma-D-glutamyl-L-lysyl-D-alanyl-D-alanine. MurAc(oyl-L-Ala-D-gamma-Glu-L-Lys-D-Ala-D-Ala)-diphospho-undecaprenol + UDP-N-acetyl-alpha-D-glucosamine <=> Undecaprenyl-diphospho-N-acetylmuramoyl-(N-acetylglucosamine)-L-alanyl-gamma-D-glutamyl-L-lysyl-D-alanyl-D-alanine + UDP (R05662, EC 2.4.1.227). Catalysed by UDP-N-acetylglucosamine--N-acetylmuramyl-(pentapeptide) pyrophosphoryl-undecaprenol N-acetylglucosamine transferase: murG.
XTP <=> Xanthosine 5'-phosphate. XTP + H2O <=> Xanthosine 5'-phosphate + Diphosphate (R02720, EC 3.6.1.66). Catalysed by XTP/dITP diphosphohydrolase: rdgB.
Pantetheine <=> Pantetheine 4'-phosphate. ATP + Pantetheine <=> ADP + Pantetheine 4'-phosphate (R02971, EC 2.7.1.33). Catalysed by type III pantothenate kinase: LN040_09130.
UDP-N-acetylmuramoyl-L-alanine <=> UDP-N-acetylmuramate. ATP + UDP-N-acetylmuramate + L-Alanine <=> ADP + Orthophosphate + UDP-N-acetylmuramoyl-L-alanine (R03193, EC 6.3.2.8). Catalysed by UDP-N-acetylmuramate--alanine ligase: murC (LN040_15890).
2-Carboxy-2,5-dihydro-5-oxofuran-2-acetate <=> 2-Oxo-2,3-dihydrofuran-5-acetate. 2-Carboxy-2,5-dihydro-5-oxofuran-2-acetate <=> 2-Oxo-2,3-dihydrofuran-5-acetate + CO2 (R03470, EC 4.1.1.44). Catalysed by 4-carboxymuconolactone decarboxylase: LN040_16825.
2',3'-Cyclic AMP <=> 3'-AMP. 2',3'-Cyclic AMP + H2O <=> 3'-AMP (R03537, EC 3.1.4.16). Catalysed by 2',3'-cyclic-nucleotide 2'-phosphodiesterase: LN040_07700.
3'-AMP <=> Adenosine. 3'-AMP + H2O <=> Adenosine + Orthophosphate (R01562, EC 3.1.3.6). Catalysed by 5'/3'-nucleotidase: surE.
2',3'-Cyclic UMP <=> 3'-UMP. 2',3'-Cyclic UMP + H2O <=> 3'-UMP (R03538, EC 3.1.4.16). Catalysed by 2',3'-cyclic-nucleotide 2'-phosphodiesterase: LN040_07700.
3'-UMP <=> Uridine. 3'-UMP + H2O <=> Uridine + Orthophosphate (R01877, EC 3.1.3.6). Catalysed by 5'/3'-nucleotidase: surE.
Carbamate <=> Carbamoyl phosphate. ATP + Carbamate <=> ADP + Carbamoyl phosphate (R01395, EC 6.3.5.5). Catalysed by carbamoyl-phosphate synthase large subunit: carB; carbamoyl-phosphate synthase small subunit: carA.
D-Allose 6-phosphate <=> D-Allulose 6-phosphate (R09030, EC 5.3.1.6). Catalysed by ribose 5-phosphate isomerase B: rpiB.
Hydrogen selenide <=> Selenophosphoric acid. ATP + Hydrogen selenide + H2O <=> AMP + Selenophosphoric acid + Orthophosphate (R03595, EC 2.7.9.3). Catalysed by selenide, water dikinase: selD (LN040_04460).
Selenophosphoric acid <=> L-Selenocysteinyl-tRNA(Sec). L-Seryl-tRNA(Sec) + Selenophosphoric acid <=> L-Selenocysteinyl-tRNA(Sec) + Orthophosphate (R08219, EC 2.9.1.1). Catalysed by L-seryl-tRNA(Ser) seleniumtransferase: selA (LN040_06830).
Glutaminyl-tRNA <=> L-Glutamine. ATP + L-Glutamine + tRNA(Gln) <=> AMP + Diphosphate + Glutaminyl-tRNA (R03652, EC 6.1.1.18). Catalysed by glutaminyl-tRNA synthetase: LN040_15410.
Glutaminyl-tRNA <=> L-Glutamyl-tRNA(Gln). Glutaminyl-tRNA + L-Glutamate + Orthophosphate + ADP <=> L-Glutamyl-tRNA(Gln) + L-Glutamine + ATP + H2O (R03905, EC 6.3.5.7). Catalysed by aspartyl-tRNA(Asn)/glutamyl-tRNA(Gln) amidotransferase subunit A: gatA (LN040_07340); aspartyl-tRNA(Asn)/glutamyl-tRNA(Gln) amidotransferase subunit B: gatB (LN040_15780); aspartyl-tRNA(Asn)/glutamyl-tRNA(Gln) amidotransferase subunit C: gatC (LN040_07335).
2',3'-Cyclic CMP <=> 3'-CMP. 2',3'-Cyclic CMP + H2O <=> 3'-CMP (R03929, EC 3.1.4.16). Catalysed by 2',3'-cyclic-nucleotide 2'-phosphodiesterase: LN040_07700.
3'-CMP <=> Cytidine. 3'-CMP + H2O <=> Cytidine + Orthophosphate (R02370, EC 3.1.3.6). Catalysed by 5'/3'-nucleotidase: surE.
5-Hydroxykynurenamine <=> 5-Hydroxykynurenine. 5-Hydroxykynurenamine + CO2 <=> 5-Hydroxykynurenine (R04909, EC 4.1.1.28). Catalysed by aromatic-L-amino-acid/L-tryptophan decarboxylase: LN040_05855.
L-Selenocystathionine <=> Selenohomocysteine. L-Selenocystathionine + H2O <=> Selenohomocysteine + Ammonia + Pyruvate (R04941, EC 4.4.1.13). Catalysed by cysteine-S-conjugate beta-lyase: LN040_11700.
Selenohomocysteine <=> L-Selenomethionine. Selenohomocysteine + 5-Methyltetrahydropteroyltri-L-glutamate <=> L-Selenomethionine + Tetrahydropteroyltri-L-glutamate (R09365, EC 2.1.1.13). Catalysed by 5-methyltetrahydrofolate--homocysteine methyltransferase: LN040_03610.
L-Selenomethionine <=> Selenomethionyl-tRNA(Met). ATP + L-Selenomethionine + tRNA(Met) <=> AMP + Diphosphate + Selenomethionyl-tRNA(Met) (R04773, EC 6.1.1.10). Catalysed by methionyl-tRNA synthetase: metG (LN040_00235).
2',3'-Cyclic GMP <=> Guanosine 3'-phosphate. 2',3'-Cyclic GMP + H2O <=> Guanosine 3'-phosphate (R05135, EC 3.1.4.16). Catalysed by 2',3'-cyclic-nucleotide 2'-phosphodiesterase: LN040_07700.
Guanosine 3'-phosphate <=> Guanosine. Guanosine 3'-phosphate + H2O <=> Guanosine + Orthophosphate (R02148, EC 3.1.3.6). Catalysed by 5'/3'-nucleotidase: surE.
trans-3-Chloroallyl aldehyde <=> trans-3-Chloro-2-propene-1-ol. trans-3-Chloro-2-propene-1-ol + NAD+ <=> trans-3-Chloroallyl aldehyde + NADH + H+ (R05233, EC 1.1.1.1). Catalysed by alcohol dehydrogenase: LN040_10955.
cis-3-Chloroallyl aldehyde <=> cis-3-Chloro-2-propene-1-ol. cis-3-Chloro-2-propene-1-ol + NAD+ <=> cis-3-Chloroallyl aldehyde + NADH + H+ (R05234, EC 1.1.1.1). Catalysed by alcohol dehydrogenase: LN040_10955.
Cobalt-precorrin 3 <=> Cobalt-precorrin 4. Cobalt-precorrin 3 + S-Adenosyl-L-methionine <=> Cobalt-precorrin 4 + S-Adenosyl-L-homocysteine (R05809, EC 2.1.1.131). Catalysed by precorrin-3B C17-methyltransferase / cobalt-factor III methyltransferase: cobJ.
L-Allothreonine <=> Glycine. L-Allothreonine <=> Glycine + Acetaldehyde (R06171, EC 4.1.2.48). Catalysed by threonine aldolase: LN040_01605.
(S)-2-Aminobutanoate <=> 2-Oxobutanoate. (S)-2-Aminobutanoate + 2-Oxoglutarate <=> 2-Oxobutanoate + L-Glutamate (R10991, EC 2.6.1.42). Catalysed by branched-chain amino acid aminotransferase: LN040_04940, LN040_08345.
gamma-L-Glutamyl-L-2-aminobutyrate <=> Ophthalmate. ATP + gamma-L-Glutamyl-L-2-aminobutyrate + Glycine <=> ADP + Orthophosphate + Ophthalmate (R10994, EC 6.3.2.3). Catalysed by glutathione synthase: LN040_08205.
H. pylori KDO2-lipid IVA <=> Stearoyl-KDO2-lipid IVA. Octadecanoyl-[acyl-carrier protein] + H. pylori KDO2-lipid IVA <=> Stearoyl-KDO2-lipid IVA + Acyl-carrier protein (R12193, EC 2.3.1.-). Catalysed by Kdo2-lipid IVA lauroyltransferase/acyltransferase: LN040_02570.
Acyl-[acyl-carrier protein] <=> Acyl phosphate. Acyl-[acyl-carrier protein] + Orthophosphate <=> Acyl phosphate + Acyl-carrier protein (R12240, EC 2.3.1.274). Catalysed by phosphate acyltransferase: plsX (LN040_17665).
Acyl-[acyl-carrier protein] + Malonyl-[acyl-carrier protein] <=> 3-Oxoacyl-[acyl-carrier protein] + CO2 + Acyl-carrier protein (R02768, EC 2.3.1.179). Catalysed by 3-oxoacyl-[acyl-carrier-protein] synthase II: LN040_10340, fabF.

Other genes on the map:
atpB (LN040_06535): F0F1 ATP synthase subunit A [K02108]
atpF (LN040_06740): F0F1 ATP synthase subunit B [K02109]
LN040_06745: ATP synthase F0 subunit B [K02109]
LN040_06540: ATP synthase F0 subunit C [K02110]
atpA (LN040_06730): F0F1 ATP synthase subunit alpha [K02111; EC 7.1.2.2, 7.2.2.1]
atpD (LN040_06720): F0F1 ATP synthase subunit beta [K02112; EC 7.1.2.2, 7.2.2.1]
LN040_06735: F0F1 ATP synthase subunit delta [K02113]
LN040_06715: F0F1 ATP synthase subunit epsilon [K02114]
LN040_06725: F0F1 ATP synthase subunit gamma [K02115]
ctaD (LN040_02250): cytochrome c oxidase subunit I [K02274; EC 7.1.1.9]
coxB (LN040_02265): cytochrome c oxidase subunit II [K02275; EC 7.1.1.9]
LN040_02255: cytochrome c oxidase subunit 3 family protein [K02276; EC 7.1.1.9]
LN040_02260: cytochrome C oxidase subunit IV family protein [K02277; EC 7.1.1.9]
LN040_00820: glycosyltransferase family 9 protein [K02843; EC 2.4.99.24]
LN040_05160: glycosyltransferase family 4 protein [K02844; EC 2.4.1.-]
LN040_01720: molecular chaperone TorD family protein [K03533]
LN040_15855: PASTA domain-containing protein [K03587; EC 3.4.16.4]
mtgA (LN040_02340): monofunctional biosynthetic peptidoglycan transglycosylase [K03814; EC 2.4.99.28]
LN040_14395: NAD(P)/FAD-dependent oxidoreductase [K03885; EC 1.6.5.9]
LN040_07180: PBP1A family penicillin-binding protein [K05366; EC 2.4.99.28, 3.4.16.4]
mrdA (LN040_06760): penicillin-binding protein 2 [K05515; EC 3.4.16.4]
LN040_02240: c-type cytochrome [K08738]
LN040_09250: hypothetical protein [K28013; EC 4.3.1.12]

Modules complete in this genome:
Lysine biosynthesis, DAP aminotransferase pathway, aspartate => lysine (M00527)
Valine/isoleucine biosynthesis, pyruvate => valine / 2-oxobutanoate => isoleucine (M00019)
Cysteine biosynthesis, serine => cysteine (M00021)
Tryptophan biosynthesis, chorismate => tryptophan (M00023)
C10-C20 isoprenoid biosynthesis, bacteria (M00364)
Ornithine biosynthesis, glutamate => ornithine (M00028)
Adenine ribonucleotide biosynthesis, IMP => ADP,ATP (M00049)
Guanine ribonucleotide biosynthesis, IMP => GDP,GTP (M00050)
Pyrimidine ribonucleotide biosynthesis, UMP => UDP/UTP,CDP/CTP (M00052)
beta-Oxidation, acyl-CoA synthesis (M00086)
CMP-KDO biosynthesis, ribulose-5P => CMP-KDO (M00063)
ADP-LDmanHep biosynthesis, sedoheptulose-7P => ADP-LDmanHep (M00064)
C1-unit interconversion, prokaryotes (M00140)
Citrate cycle, first carbon oxidation, oxaloacetate => 2-oxoglutarate (M00010)
Glycolysis, core module involving three-carbon compounds (M00002)
Pentose phosphate pathway (Pentose phosphate cycle) (M00004)
PRPP biosynthesis, ribose-5P => PRPP (M00005)
Pentose phosphate pathway, oxidative phase, glucose-6P => ribulose-5P (M00006)
Glycolysis (Embden-Meyerhof pathway), glucose => pyruvate (M00001)
NAD biosynthesis, aspartate => quinolinate => NAD (M00115)
Pentose phosphate pathway, non-oxidative phase, fructose-6P => ribose-5P (M00007)
Proline biosynthesis, glutamate => proline (M00015)
Biotin biosynthesis, pimeloyl-ACP/CoA => biotin (M00123)
C5 isoprenoid biosynthesis, non-mevalonate pathway (M00096)
Cytochrome c oxidase, prokaryotes (M00155)
UDP-Glc biosynthesis, Glc => UDP-Glc (M00549)
Glycine cleavage system (M00621)
F-type ATPase, prokaryotes and chloroplasts (M00157)
Phosphate acetyltransferase-acetate kinase pathway, acetyl-CoA => acetate (M00579)
Leucine biosynthesis, 2-oxoisovalerate => 2-oxoisocaproate (M00432)
Fatty acid biosynthesis, elongation (M00083)
Dissimilatory sulfate reduction, sulfate => H2S (M00596)
Pyruvate oxidation, pyruvate => acetyl-CoA (M00307)
Phosphatidylethanolamine (PE) biosynthesis, PA => PS => PE (M00093)
Nitrogen fixation, nitrogen => ammonia (M00175)
Arginine biosynthesis, ornithine => arginine (M00844)
Heme biosynthesis, archaea, siroheme => heme (M00847)
dTDP-L-Rha biosynthesis, Glc-1P => dTDP-L-Rha (M00793)
Lipoic acid biosynthesis, plants and bacteria, octanoyl-ACP => dihydrolipoyl-E2/H (M00881)
Proline degradation, proline => glutamate (M00970)
UDP-GlcNAc biosynthesis, prokaryotes, Fru-6P => UDP-GlcNAc (M00909)
Thiamine salvage pathway, HMP/HET => TMP (M00899)
Menaquinone biosynthesis, futalosine pathway (M00930)
UDP-MurNAc biosynthesis, Fru-6P => UDP-MurNAc (M00995)
GDP-L-Fuc biosynthesis, GDP-Man => GDP-L-Fuc (M01016)
PreQ1 biosynthesis, GTP => 7-Aminomethyl-7-deazaguanine (M00988)
UDP-GlcA/GalA biosynthesis, UDP-Glc => UDP-GlcA => UDP-GalA (M00999)
UDP-ManNAc3NAcA biosynthesis, UDP-GlcNAc => UDP-ManNAc3NAcA (M01035)
UDP-Galf biosynthesis, UDP-Glc => UDP-Galf (M01004)
GDP-Man biosynthesis, Fru-6P => GDP-Man (M01000)
